Aromatic Compounds Degradation, B Ketoadipate pathway in Streptomyces coelicolor A3(2)
Subsystem of modelS (sulheim/iKS1317), a genome-scale metabolic model of Streptomyces coelicolor A3(2). It holds 5 reactions and 8 genes.
The model file names no subsystems; reactions are grouped by the subsystem or pathway that their identifiers have in BiGG, VMH, KEGG or MetaCyc, so a group may be only a fragment of its pathway.

1. 3-oxoadipate enol-lactone hydrolase (OXOAEL), EC 3.1.1.24
   5-Oxo-4,5-dihydrofuran-2-acetate + H2O => 3-Oxoadipate + H+  (cytoplasm)
   Genes: SC3A7.07 [SCO6339] or SCO6697

2. 3-oxoadipate CoA-transferase (3OADPCOAT), EC 2.8.3.6
   3-Oxoadipate + Succinyl-CoA => 3-Oxoadipyl-CoA + Succinate  (cytoplasm)
   Genes: SCO6702 and SCO6703

3. vanillate:oxygen oxidoreductase (demethylating) (VNTDM), EC 1.14.13.82
   H+ + Nicotinamide adenine dinucleotide - reduced + O2 + Vanillate => 3,4-Dihydroxybenzoate + Formaldehyde + H2O + Nicotinamide adenine dinucleotide  (cytoplasm)
   Genes: SC5A7.30c [SCO6680]

4. protocatechuate 3,4-dioxygenase (PCADYOX), EC 1.13.11.3
   3,4-Dihydroxybenzoate + O2 => cis,cis-Butadiene-1,2,4-tricarboxylate + 2 H+  (cytoplasm)
   Genes: SCO6699 and SCO6700

5. 3-carboxy-cis,cis-muconate cycloisomerase (MUCCY), EC 5.5.1.2
   cis,cis-Butadiene-1,2,4-tricarboxylate + H+ => 4-Carboxymuconolactone  (cytoplasm)
   Genes: SCO6698

Genes: SCO6702, SCO6703, SCO6698, SC3A7.07, SCO6697, SCO6699, SCO6700, SC5A7.30c